Enterococcus faecalis ATCC 29212 (maitevs/proyecto_redes): Glycine, serine, alanine, and threonine metabolism
Organism: Enterococcus faecalis ATCC 29212
5 reactions and 10 genes.
The model file names no subsystems; reactions are grouped by the subsystem or pathway that their identifiers have in BiGG, VMH, KEGG or MetaCyc, so a group may be only a fragment of its pathway.

1. Homoserine dehydrogenase (NADH) (HSDx)
   L-homoserine + NAD+ ⇌ L-Aspartate 4-semialdehyde + H+ + NADH  (cytosol)
   Genes: 1201292_3_1317_peg

2. 3-Phospho-D-glycerateNAD+ 2-oxidoreductase (PGCDr)
   3-Phospho-D-glycerate + NAD+ ⇌ 3-phosphonatooxypyruvate(3-) + H+ + NADH  (cytosol)
   Genes: 1201292_3_1120_peg or 1201292_3_1121_peg or 1201292_3_2563_peg or 1201292_3_2564_peg

3. Aspartate kinase, irreversible (ASPKi)
   L-aspartate + ATP-energy → 4-Phospho-L-aspartate + ADP  (cytosol)
   Genes: 1201292_3_3256_peg or 1201292_3_3257_peg

4. L-Serine hydro-lyase (adding homocysteine) (CYSTS2)
   L-serine + Hydrosulfide → H2O + L-cysteine  (cytosol)
   Genes: BQ6123_RS07620

5. Glycine hydroxymethyltransferase (GHMT2)
   L-serine + 5,6,7,8-Tetrahydrofolate → Glycine + H2O + 5,10-Methylenetetrahydrofolate  (cytosol)
   Genes: WP_002356623.1 or BQ6123_RS08955

Genes: 1201292_3_1317_peg, 1201292_3_1120_peg, 1201292_3_1121_peg, 1201292_3_2563_peg, 1201292_3_2564_peg, 1201292_3_3256_peg, 1201292_3_3257_peg, BQ6123_RS07620, WP_002356623.1, BQ6123_RS08955